Transport, eyespot in Chlamydomonas reinhardtii
Subsystem of Model Exported from COBRA Toolbox (arendma/COMMIT), a genome-scale metabolic model of Chlamydomonas reinhardtii. It holds 12 reactions.

reaction | equation | compartment | EC | gene rule | PMID
ACCOAts: acetyl-CoA transport (eyespot) | Acetyl-CoA [chloroplast] <=> Acetyl-CoA [eyespot] | several | - | - | -
ACts: acetate transport, eyespot | Acetate [chloroplast] <=> Acetate [eyespot] | several | - | - | -
COAts: CoA transport (eyespot) | CoA [chloroplast] <=> CoA [eyespot] | several | - | - | -
H2Ots: water transport, eyespot | H2O [chloroplast] <=> H2O [eyespot] | several | - | - | -
HDCAts: Hexadecanoate (n-C16:0) transport, eyespot | Hexadecanoate (n-C16:0) [chloroplast] <=> Hexadecanoate (n-C16:0) [eyespot] | several | - | - | -
Hts: hydrogen transport, eyespot | H+ [chloroplast] <=> H+ [eyespot] | several | - | - | -
NADHts: nadh transport, eyespot | NADH [chloroplast] <=> NADH [eyespot] | several | - | - | -
NADPHts: nadph transport, eyespot | NADPH [chloroplast] <=> NADPH [eyespot] | several | - | - | -
NADPts: nadp transport, eyespot | NADP+ [chloroplast] <=> NADP+ [eyespot] | several | - | - | -
NADts: nad transport, eyespot | NAD+ [chloroplast] <=> NAD+ [eyespot] | several | - | - | -
PMTCOAts: palmitoyl-CoA transport (eyespot) | Palmitoyl-CoA (n-C16:0CoA) [chloroplast] <=> Palmitoyl-CoA (n-C16:0CoA) [eyespot] | several | - | - | -
RETINALts: retinal transport (eyespot) | all-trans-Retinal [chloroplast] <=> all-trans-Retinal [eyespot] | several | - | - | -